Pathway: Viral life cycle - HIV-1 - Thalassotalea sp. LPB0316
KEGG pathway thab03250
Organism: Thalassotalea sp. LPB0316 (Prokaryotes > Bacteria > other Gammaproteobacteria > Thalassotalea)
Projected from a reference pathway through KEGG orthologs, so not all of it need apply to this organism.
Class: Genetic Information Processing > Information processing in viruses

## Genes
* LP316_06795: peptidylprolyl isomerase [K03767; EC 5.2.1.8]
